One subsystem of KBase model GCF_000508245.1, a genome-scale metabolic model of Mycoplasma ovis str. Michigan: 3 reactions and 1 gene.
The model file names no subsystems; reactions are grouped by the subsystem or pathway that their identifiers have in BiGG, VMH, KEGG or MetaCyc, so a group may be only a fragment of its pathway.

1. lactate oxidation, EC 1.1.2.3
   L-Lactate + Ubiquinone-8 → Pyruvate + Ubiquinol-8  (cytosol)
   Genes: MR07_RS00945

2. L-Lactate dehydrogenase (menaquinone), EC 1.1.2.3
   L-Lactate + Menaquinone 8 → Pyruvate + Menaquinol 8  (cytosol)
   Genes: MR07_RS00945

3. Nitrate reductase (Menaquinol-8)
   2 H+ [cytosol] + Nitrate [cytosol] + Menaquinol 8 [cytosol] → H2O [cytosol] + 2 H+ [extracellular space] + Nitrite [cytosol] + Menaquinone 8 [cytosol]

Subsystem: Oxidative Phosphorylation